Retinol metabolism in Secundilactobacillus collinoides DSM 20515 = JCM 1123
Subsystem of Lactobacillus collinoides DSM 20515 = JCM 1123 (Tjmoutinho/Lactobacillus), a genome-scale metabolic model of Secundilactobacillus collinoides DSM 20515 = JCM 1123. It holds 4 reactions and 16 genes.
The model file names no subsystems; reactions are grouped by the subsystem or pathway that their identifiers have in BiGG, VMH, KEGG or MetaCyc, so a group may be only a fragment of its pathway.

reaction | equation | compartment | EC | gene rule | PMID
Palmitoyl-CoA:retinol O-acyltransferase | Palmitoyl-CoA + Retinol <=> CoA + Retinol palmitate | cytosol | 2.3.1.76 | 1423733_._3_._peg_._3007 or 1423733_._3_._peg_._3008 | -
Acyl-CoA:retinol O-acyltransferase | Retinol + Acyl-CoA <=> CoA + H+ + Retinyl ester | cytosol | 2.3.1.76 | 1423733_._3_._peg_._3007 or 1423733_._3_._peg_._3008 | -
Retinol:NAD+ oxidoreductase | NAD + Retinol <=> NADH + H+ + Retinal | cytosol | 1.1.1.1, 1.1.1.105 | 1423733_._3_._peg_._309 or 1423733_._3_._peg_._310 or 1423733_._3_._peg_._3169 or 1423733_._3_._peg_._3209 or 1423733_._3_._peg_._3211 or 1423733_._3_._peg_._3261 or 1423733_._3_._peg_._3262 or 1423733_._3_._peg_._3423 or 1423733_._3_._peg_._4293 or 1423733_._3_._peg_._4294 or 1423733_._3_._peg_._454 or 1423733_._3_._peg_._700 or 1423733_._3_._peg_._895 or 1423733_._3_._peg_._896 | -
Palmitoyl-CoA:retinol O-acyltransferase | Palmitoyl-CoA + 11-cis-Retinol <=> CoA + 11-cis-Retinyl palmitate | cytosol | 2.3.1.76 | 1423733_._3_._peg_._3007 or 1423733_._3_._peg_._3008 | -

Genes: 1423733_._3_._peg_._3007, 1423733_._3_._peg_._3008, 1423733_._3_._peg_._309, 1423733_._3_._peg_._310, 1423733_._3_._peg_._3169, 1423733_._3_._peg_._3209, 1423733_._3_._peg_._3211, 1423733_._3_._peg_._3261, 1423733_._3_._peg_._3262, 1423733_._3_._peg_._3423, 1423733_._3_._peg_._4293, 1423733_._3_._peg_._4294, 1423733_._3_._peg_._454, 1423733_._3_._peg_._700, 1423733_._3_._peg_._895, 1423733_._3_._peg_._896